Path2Models BMID000000142523: Thiamine metabolism
Organism: Helicobacter pylori (strain F32)
10 reactions and 7 genes.
The model assigns no subsystems; reactions are grouped by the KEGG pathway of their KEGG reaction, so a group may be only a fragment of its pathway. Arrows are two-way because the pipeline did not curate directions.

1. ATP:thiamine-diphosphate phosphotransferase (MNXR55955_i), EC 2.7.4.15, 2.7.6.2
   Thiamin triphosphate + ADP <=> ATP + Thiamine diphosphate  (intracellular)
   Genes: HPF32_1217

2. ATP:thiamine diphosphotransferase (MNXR59170_i), EC 2.7.6.2
   H(+) + AMP + Thiamine diphosphate <=> ATP + Thiamine  (intracellular)
   Genes: HPF32_1217

3. Thiamin hydrolase (MNXR59331_i), EC 3.5.99.2
   H2O + Thiamine <=> H(+) + 4-amino-5-hydroxymethyl-2-methylpyrimidine + 5-(2-hydroxyethyl)-4-methylthiazole  (intracellular)
   Genes: HPF32_1215

4. ATP:4-amino-5-hydroxymethyl-2-methylpyrimidine 5-phosphotransferase (MNXR2985_i), EC 2.7.1.49
   H(+) + ADP + 4-amino-2-methyl-5-phosphonatomethylpyrimidine(2-) <=> ATP + 4-amino-5-hydroxymethyl-2-methylpyrimidine  (intracellular)
   Genes: HPF32_0811

5. ATP:4-methyl-5-(2-hydroxyethyl)-thiazole 2-phosphotransferase (MNXR2946_i), EC 2.7.1.50
   H(+) + ADP + 4-methyl-5-(2-phosphonatooxyethyl)thiazole(2-) <=> ATP + 5-(2-hydroxyethyl)-4-methylthiazole  (intracellular)
   Genes: HPF32_0812

6. Thiamin-triphosphate phosphohydrolase (MNXR55944_i), EC 3.6.1.28
   Thiamin triphosphate + H2O <=> H(+) + Thiamine diphosphate + phosphate  (intracellular)
   Genes: HPF32_1217

7. L-cysteine:[ThiI] sulfurtransferase (MNXR48815_i), EC 2.8.1.7
   L-cysteine zwitterion + [Enzyme]-cysteine <=> L-alanine zwitterion + [Enzyme]-S-sulfanylcysteine  (intracellular)
   Genes: HPF32_0230

8. ATP:4-amino-2-methyl-5-phosphomethylpyrimidine phosphotransferase (MNXR55840_i), EC 2.7.4.7
   2-Methyl-4-amino-5-hydroxymethylpyrimidine diphosphate + ADP <=> ATP + 4-amino-2-methyl-5-phosphonatomethylpyrimidine(2-)  (intracellular)
   Genes: HPF32_0811

9. 2-methyl-4-amino-5-hydroxymethylpyrimidine-diphosphate:4-methyl-5-(2-phosphoethyl)-thiazole 2-methyl-4-aminopyridine-5-methenyltransferase (MNXR55960_i), EC 2.5.1.3
   H(+) + 2-Methyl-4-amino-5-hydroxymethylpyrimidine diphosphate + 4-methyl-5-(2-phosphonatooxyethyl)thiazole(2-) <=> diphosphate(3-) + thiamine(1+) monophosphate(2-)  (intracellular)
   Genes: HPF32_0810

10. 1-Deoxy-D-xylulose-5-phosphate pyruvate-lyase (carboxylating) (MNXR1819_i), EC 2.2.1.7
   H(+) + pyruvate + D-glyceraldehyde 3-phosphate <=> CO(2) + 1-deoxy-D-xylulose 5-phosphate(2-)  (intracellular)
   Genes: HPF32_0955

Genes: HPF32_1217, HPF32_1215, HPF32_0230, HPF32_0812, HPF32_0811, HPF32_0810, HPF32_0955